One subsystem of tarmodelspmobe2 (hongzhonglu/AlphaGEM), a genome-scale metabolic model of an organism or community that the file does not name: 17 reactions and 7 genes.

1. GDP-mannose antiport
   GDP-alpha-D-mannose [cytosol] + GMP [Golgi apparatus] => GDP-alpha-D-mannose [Golgi apparatus] + GMP [cytosol]
   Genes: Q09875 or Q9UTK8
   Evidence: PMID 9395539
   MetaNetX MNXR100090

2. GDP-alpha-D-mannose transport
   GDP-alpha-D-mannose [cytosol] <=> GDP-alpha-D-mannose [Golgi apparatus]
   Genes: Q09875 or Q9UTK8
   MetaNetX MNXR131177

3. UDPgalactose transport
   UDP-D-galactose [cytosol] => UDP-D-galactose [Golgi apparatus]
   Genes: Q09875 or Q8WZJ9
   Evidence: PMID 11284009
   MetaNetX MNXR105061

4. GDP transport
   GDP [Golgi apparatus] <=> GDP [cytosol]
   MetaNetX MNXR100096

5. H+ diffusion
   H+ [cytosol] <=> H+ [Golgi apparatus]
   MetaNetX MNXR100765

6. water diffusion
   H2O [cytosol] <=> H2O [Golgi apparatus]
   MetaNetX MNXR98641

7. ceramide transport
   ceramide backbone [Golgi apparatus] => ceramide backbone [cytosol]
   Note: pseudo-reaction part of the SLIMEr formalism (PR #112); units in mg/gDWh

8. inositol phosphomannosylinositol phosphoceramide transport
   inositol phosphomannosylinositol phosphoceramide backbone [Golgi apparatus] => inositol phosphomannosylinositol phosphoceramide backbone [cytosol]
   Note: pseudo-reaction part of the SLIMEr formalism (PR #112); units in mg/gDWh

9. inositol-P-ceramide transport
   inositol-P-ceramide backbone [Golgi apparatus] => inositol-P-ceramide backbone [cytosol]
   Note: pseudo-reaction part of the SLIMEr formalism (PR #112); units in mg/gDWh

10. mannosylinositol phosphorylceramide transport
   mannosylinositol phosphorylceramide backbone [Golgi apparatus] => mannosylinositol phosphorylceramide backbone [cytosol]
   Note: pseudo-reaction part of the SLIMEr formalism (PR #112); units in mg/gDWh

11. Calcium-transporting ATPase 2 (EC 3.6.3.8) (Golgi Ca(2+)-ATPase)
   H2O [Golgi apparatus] + Ca(2+) [cytosol] + ATP [Golgi apparatus] => H+ [Golgi apparatus] + phosphate [Golgi apparatus] + Ca(2+) [Golgi apparatus] + ADP [Golgi apparatus]
   Genes: O59868
   Note: added after new annotation (PR #142)

12. Anion/proton exchange transporter GEF1 (CLC protein GEF1) (ClC-A) (ClC-Y1) (Voltage-gated chloride channel) [Cleaved into: GEF1 N-terminal; GEF1 C-terminal]
   chloride [Golgi apparatus] <=> chloride [cytosol]
   Genes: O94287 or O60159
   Note: added after new annotation (PR #142)

13. Copper-transporting ATPase (EC 3.6.3.54) (Cu(2+)-ATPase)
   ATP [cytosol] + H2O [cytosol] + Cu2(+) [cytosol] => ADP [cytosol] + H+ [cytosol] + phosphate [cytosol] + Cu2(+) [Golgi apparatus]
   Genes: O59666
   Note: added after new annotation (PR #142)

14. phosphate transport
   phosphate [cytosol] <=> phosphate [Golgi apparatus]
   MetaNetX MNXR102871
   Note: added after Gapfilling (PR #185); rhea:32823; unknown transporter

15. UDP transport
   UDP [cytosol] <=> UDP [Golgi apparatus]
   MetaNetX MNXR105076
   Note: added after Gapfilling (PR #185); unknown transporter

16. UMP transport
   UMP [cytosol] <=> UMP [Golgi apparatus]
   MetaNetX MNXR105127
   Note: added after Gapfilling (PR #185); rhea:27926; unknown transporter

17. UDP-N-acetyl-alpha-D-glucosamine transport
   UDP-N-acetyl-alpha-D-glucosamine [cytosol] <=> UDP-N-acetyl-alpha-D-glucosamine [Golgi apparatus]
   MetaNetX MNXR105021
   Note: added after Gapfilling (PR #185); seed:rxn09342; unknown transporter

Subsystem: Transport [c, g]